Achromobacter xylosoxidans GCA_900010105.1 (cristalzucsd/Achromobacter_xylosoxidans): Murein Biosynthesis
Organism: Achromobacter xylosoxidans
14 reactions and 11 genes.
The model file names no subsystems; reactions are grouped by the subsystem or pathway that their identifiers have in BiGG, VMH, KEGG or MetaCyc, so a group may be only a fragment of its pathway.

reaction | equation | compartment | EC | gene rule | PMID
Murein L,D-carboxypeptidase (murein5px3p) (periplasm) | H2O + Two disacharide linked murein units, pentapeptide corsslinked tripeptide (A2pm->A2pm) (middle of chain) → D-Alanyl-D-alanine + Two disacharide linked murein units, tripeptide crosslinked tripeptide (A2pm->A2pm) (middle of chain) | periplasm | 3.4.17.13 | G_CUR81071__46__1 or G_CUR80811__46__1 | -
Murein polymerizing transglycosylase | 2 Undecaprenyl-diphospho-N-acetylmuramoyl-(N-acetylglucosamine)-L-ala-D-glu-meso-2,6-diaminopimeloyl-D-ala-D-ala [cytoplasm] → 2 H+ [cytoplasm] + Two linked disacharide pentapeptide murein units (uncrosslinked, middle of chain) [periplasm] + 2 Undecaprenyl diphosphate [cytoplasm] | several | - | (G_CUR76401__46__1 and G_CUR76910__46__1) or (G_CUR80326__46__1 and G_CUR76401__46__1) or (G_CUR82027__46__1 and G_CUR76401__46__1) or (G_CUR78672__46__1 and G_CUR76401__46__1) | -
Murein D,D-carboxypeptidase (murein5p5p) (periplasm) | Two linked disacharide pentapeptide murein units (uncrosslinked, middle of chain) + H2O → Two linked disacharide pentapeptide and tetrapeptide murein units (uncrosslinked, middle of chain) + D-Alanine | periplasm | 3.4.16.4 | G_CUR82813__46__1 or G_CUR79872__46__1 or G_CUR79872__46__1 or G_CUR78983__46__1 | -
Murein D,D-carboxypeptidase (murein5p4p) (periplasm) | H2O + Two linked disacharide pentapeptide and tetrapeptide murein units (uncrosslinked, middle of chain) → Two linked disacharide tetrapeptide murein units (uncrosslinked, middle of chain) + D-Alanine | periplasm | 3.4.16.4 | G_CUR82813__46__1 or G_CUR79872__46__1 or G_CUR79872__46__1 or G_CUR78983__46__1 | -
Murein L,D-carboxypeptidase (murein4p4p) (periplasm) | H2O + Two linked disacharide tetrapeptide murein units (uncrosslinked, middle of chain) → D-Alanine + Two linked disacharide tetrapeptide and tripeptide murein units (uncrosslinked, middle of chain) | periplasm | 3.4.17.13 | G_CUR81071__46__1 or G_CUR80811__46__1 | -
Murein L,D-carboxypeptidase (murein4p3p) (periplasm) | H2O + Two linked disacharide tetrapeptide and tripeptide murein units (uncrosslinked, middle of chain) → Two linked disacharide tripeptide murein units (uncrosslinked, middle of chain) + D-Alanine | periplasm | 3.4.17.13 | G_CUR81071__46__1 or G_CUR80811__46__1 | -
Murein L,D-carboxypeptidase (murein5p5p) (periplasm) | Two linked disacharide pentapeptide murein units (uncrosslinked, middle of chain) + H2O → D-Alanyl-D-alanine + Two linked disacharide pentapeptide and tripeptide murein units (uncrosslinked, middle of chain) | periplasm | 3.4.17.13 | G_CUR81071__46__1 or G_CUR80811__46__1 | -
Murein D,D-carboxypeptidase (murein5p3p) (periplasm) | H2O + Two linked disacharide pentapeptide and tripeptide murein units (uncrosslinked, middle of chain) → D-Alanine + Two linked disacharide tetrapeptide and tripeptide murein units (uncrosslinked, middle of chain) | periplasm | 3.4.16.4 | G_CUR82813__46__1 or G_CUR79872__46__1 or G_CUR79872__46__1 or G_CUR78983__46__1 | -
Murein crosslinking transpeptidase 1A:(A2pm->D-ala) (periplasm) | Two linked disacharide pentapeptide murein units (uncrosslinked, middle of chain) → Two disacharide linked murein units, pentapeptide crosslinked tetrapeptide (A2pm->D-ala) (middle of chain) + D-Alanine | periplasm | - | (G_CUR78983__46__1 and G_CUR76412__46__1 and G_CUR80326__46__1) or (G_CUR78983__46__1 and G_CUR76412__46__1 and G_CUR78672__46__1) | -
Murein D,D-carboxypeptidase (murein5px4p) (periplasm) | H2O + Two disacharide linked murein units, pentapeptide crosslinked tetrapeptide (A2pm->D-ala) (middle of chain) → Two disacharide linked murein units, tetrapeptide corsslinked tetrapeptide (A2pm->D-ala) (middle of chain) + D-Alanine | periplasm | 3.4.16.4 | G_CUR82813__46__1 or G_CUR79872__46__1 or G_CUR82813__46__1 or G_CUR82813__46__1 | -
Murein L,D-carboxypeptidase (murein5px4p) (periplasm) | H2O + Two disacharide linked murein units, pentapeptide crosslinked tetrapeptide (A2pm->D-ala) (middle of chain) → Two disacharide linked murein units, tripeptide crosslinked tetrapeptide (A2pm->D-ala) (middle of chain) + D-Alanyl-D-alanine | periplasm | 3.4.17.13 | G_CUR81071__46__1 or G_CUR80811__46__1 | -
Murein polymerizing transglycosylase 2 (three linked units) | Two linked disacharide pentapeptide murein units (uncrosslinked, middle of chain) [periplasm] + Undecaprenyl-diphospho-N-acetylmuramoyl-(N-acetylglucosamine)-L-ala-D-glu-meso-2,6-diaminopimeloyl-D-ala-D-ala [cytoplasm] → H+ [cytoplasm] + Undecaprenyl diphosphate [cytoplasm] + Three linked disacharide pentapeptide murein units (uncrosslinked, middle of chain) [periplasm] | several | - | (G_CUR76401__46__1 and G_CUR76910__46__1) or (G_CUR80326__46__1 and G_CUR76401__46__1) or (G_CUR82027__46__1 and G_CUR76401__46__1) or (G_CUR78672__46__1 and G_CUR76401__46__1) | -
Murein crosslinking transpeptidase 1A:(A2pm->D-ala) (periplasm) | Three linked disacharide pentapeptide murein units (uncrosslinked, middle of chain) → Three disacharide linked murein units (pentapeptide crosslinked tetrapeptide (A2pm->D-ala) tetrapeptide corsslinked tetrapeptide (A2pm->D-ala)) (middle of chain) + 2 D-Alanine | periplasm | - | (G_CUR78983__46__1 and G_CUR76412__46__1 and G_CUR80326__46__1) or (G_CUR78983__46__1 and G_CUR76412__46__1 and G_CUR78672__46__1) | -
Murein D,D-carboxypeptidase (murein5px4px4p) (periplasm) | H2O + Three disacharide linked murein units (pentapeptide crosslinked tetrapeptide (A2pm->D-ala) tetrapeptide corsslinked tetrapeptide (A2pm->D-ala)) (middle of chain) → D-Alanine + Three disacharide linked murein units (tetrapeptide crosslinked tetrapeptide (A2pm->D-ala) & tetrapeptide corsslinked tetrapeptide (A2pm->D-ala)) (middle of chain) | periplasm | 3.4.16.4 | G_CUR82813__46__1 or G_CUR79872__46__1 or G_CUR79872__46__1 or G_CUR78983__46__1 | -

Genes: G_CUR82813__46__1, G_CUR79872__46__1, G_CUR78983__46__1, G_CUR81071__46__1, G_CUR80811__46__1, G_CUR76412__46__1, G_CUR80326__46__1, G_CUR78672__46__1, G_CUR76401__46__1, G_CUR76910__46__1, G_CUR82027__46__1